154288.73 (emmamglass/ProbioticsAndWomensHealth), a genome-scale metabolic model of Turicibacter sanguinis: subsystems with one or two reactions
The model file names no subsystems; reactions are grouped by the subsystem or pathway that their identifiers have in BiGG, VMH, KEGG or MetaCyc, so a group may be only a fragment of its pathway.
The model names genes by KEGG entries, such as tsg:HLK68_10235. These are probably homologs, not this organism's own genes.

1. Glutathione: 15-HPETE oxidoreductase, EC 1.11.1.9
   2 GSH + 15(S)-HPETE → Oxidized glutathione + 15(S)-HETE + H2O  (cytosol)
   Genes: tsg:HLK68_10235
2. Glutathione: 5-HPETE oxidoreductase, EC 1.11.1.9
   5(S)-HPETE + 2 GSH → 5-HETE + H2O + Oxidized glutathione  (cytosol)
   Genes: tsg:HLK68_10235
Subsystem: Arachidonic acid metabolism

1. Alcohol:Nad+ Oxidoreductase, EC 1.1.1.1
   (2-Naphthyl)methanol + NAD ⇌ 2-Naphthaldehyde + NADH + H+  (cytosol)
   Genes: tsg:HLK68_03795 or tsg:HLK68_09715
2. 1-Hydroxymethylnaphthalene:Nad+ Oxidoreductase, EC 1.1.1.1
   1-Naphthalenemethanol + NAD ⇌ 1-Naphthaldehyde + NADH + H+  (cytosol)
   Genes: tsg:HLK68_03795 or tsg:HLK68_09715
Subsystem: Naphthalene degradation

1. 3,4-Dihydroxyphenylglycolaldehyde Reductase, EC 1.1.1.1
   3,4-Dihydroxymandelaldehyde + NADH + H+ ⇌ 3,4-Dihydroxyphenylethyleneglycol + NAD  (cytosol)
   Genes: tsg:HLK68_03795 or tsg:HLK68_09715
2. 3,4-Dihydroxyphenylacetate:oxygen 2,3-oxidoreductase (decyclizing), EC 1.13.11.15
   Homoprotocatechuate + O2 → 5-Carboxymethyl-2-hydroxymuconic semialdehyde + H+  (cytosol)
   Genes: salq:SYNTR_2221
Subsystem: Tyrosine metabolism

1. 3-Ketolactose Hydrolase, EC 3.2.1.23
   3-Ketolactose + H2O ⇌ beta-D-Glucose + 3-Keto-beta-D-galactose  (cytosol)
   Genes: tsg:HLK68_08710 or tsg:HLK68_01675 or hhy:Halhy_4898 or fpal:HYN49_04050 or alus:STSP2_02529 or tsg:HLK68_08715 or vhl:BME96_15610
Subsystem: lactose degradation II

1. Cephalosporin-C acetylhdrolase, EC 3.1.1.41
   Cephalosporin C + H2O ⇌ Deacetylcephalosporin C + Acetate + H+  (cytosol)
   Genes: tsg:HLK68_00845 or tsg:HLK68_00850
Subsystem: Penicillin and cephalosporin biosynthesis

1. ATP:molybdopterin adenylyltransferase, EC 2.7.7.75
   Molybdopterin + ATP ⇌ 5'-O-{[({[(5aR,8R,9aR)-2-amino-4-oxo-6-sulfanyl-7-sulfido-3,5,5a,8,9a,10-hexahydro-4H-pyrano[3,2-g]pteridin-8-yl]methoxy}phosphinato)oxy]phosphinato}adenosine + PPi  (cytosol)
   Genes: tsg:HLK68_11125 or lua:D4A81_10525
2. Adenylyl-Molybdopterin:Molybdate Molybdate Transferase (Amp-Forming), EC 2.10.1.1
   Molybdate + 5'-O-{[({[(5aR,8R,9aR)-2-amino-4-oxo-6-sulfanyl-7-sulfido-3,5,5a,8,9a,10-hexahydro-4H-pyrano[3,2-g]pteridin-8-yl]methoxy}phosphinato)oxy]phosphinato}adenosine + H+ ⇌ Mo-molybdopterin + H2O + AMP  (cytosol)
   Genes: iva:Isova_2221 or aai:AARI_04680 or tsg:HLK68_11115 or dsh:Dshi_3284 or dsa:Desal_3184
Subsystem: molybdenum cofactor biosynthesis

1. Atech2, EC 4.2.1.119, 4.2.1.17, 4.2.1.55
   3-Hydroxybutanoyl-CoA ⇌ H2O + Crotonyl-CoA  (cytosol)
   Genes: dex:HWD60_13890
Subsystem: unsaturated, even numbered fatty acid beta-oxidation

1. D-Chiro-Inositol:Nad+ Oxidoreductase, EC 1.1.1.18, 1.1.1.369
   (+)-chiro-inositol + NAD ⇌ (2R,3R,4S,5S,6R)-2,3,4,5,6-pentahydroxycyclohexanone + NADH + H+  (cytosol)
   Genes: kle:AO703_18125
2. scyllo-inositol:NADP+ oxidoreductase, EC 1.1.1.-, 1.1.1.371
   scyllo-Inositol + NADP ⇌ NADPH + H+ + 2-Inosose  (cytosol)
   Genes: tsg:HLK68_13630
Subsystem: Inositol phosphate metabolism

1. rxn07573, EC 1.1.1.-
   3-Oxostearoyl-CoA + NADPH + H+ ⇌ 3-Hydroxystearoyl-CoA + NADP  (cytosol)
   Genes: dwd:DSCW_59070 or dwd:DSCW_59060 or hsi:BOX17_06905 or tsg:HLK68_02710 or tsg:HLK68_06490 or tsg:HLK68_02760 or pxl:BS614_00855 or mana:MAMMFC1_03939
Subsystem: Biosynthesis of unsaturated fatty acids

1. Glu-Trna(Gln):L-Glutamine Amido-Ligase(Adp-Forming), EC 6.3.5.7
   Glu-tRNA(Gln) + H2O + ATP + L-Glutamine ⇌ Gln-tRNA(Gln) + ADP + Phosphate + L-Glutamate + H+  (cytosol)
   Genes: ert:EUR_22340 or era:ERE_19120
2. Asp-tRNA(Asn):L-glutamine amido-ligase (ADP-forming), EC 6.3.5.6
   Asn-tRNA(Asn) + ADP + Phosphate + L-Glutamate + 2 H+ ⇌ Asp-tRNA(Asn) + H2O + ATP + L-Glutamine  (cytosol)
   Genes: ert:EUR_22340 or era:ERE_19120
Subsystem: Aminoacyl-tRNA biosynthesis

1. O3-Acetyl-L-serine acetate-lyase (adding hydrogen sulfide), EC 2.5.1.47
   O-Acetyl-L-serine + Selenide ⇌ Selenocysteine + Acetate  (cytosol)
   Genes: tsg:HLK68_09215
Subsystem: superpathway of seleno-compound metabolism

1. 4-isopropenyl-7-methyloxepan-2-one lactonohydrolase, EC 3.1.1.83
   (4S,7R)-4-Isopropenyl-7-methyl-2-oxo-oxepanone + H2O → (3S)-6-Hydroxy-3-isopropenyl-heptanoate + H+  (cytosol)
   Genes: lmoi:VV02_16325
2. Aldehyde:NAD+ oxidoreductase, EC 1.2.1.3
   Perillaldehyde + H2O + NAD ⇌ Perillic acid + NADH + 2 H+  (cytosol)
   Genes: tsg:HLK68_13975
Subsystem: Limonene and pinene degradation

1. epsilon-Caprolactone lactonohydrolase, EC 3.1.1.-, 3.1.1.17
   2-Oxepanone + H2O → 6-Hydroxyhexanoate + H+  (cytosol)
   Genes: lmoi:VV02_16325 or gim:F1728_26430
2. N-cyclohexylformamide hydro-lyase, EC 4.2.1.103
   N-Cyclohexylformamide + H+ ⇌ Cyclohexyl isocyanide + H2O  (cytosol)
   Genes: sig:N596_05725
Subsystem: Caprolactam degradation

1. HISTIDPHOS-RXN, EC 3.1.3.15
   L-histidinol-phosphate + H2O → L-Histidinol + Phosphate  (cytosol)
   Genes: tsg:HLK68_07685 or tsg:HLK68_06050 or tsg:HLK68_13165 or tsg:HLK68_06510
2. Imidazole acetaldehyde:NAD+ oxidoreductase, EC 1.2.1.3
   Imidazole acetaldehyde + H2O + NAD ⇌ 4-Imidazoleacetate + NADH + 2 H+  (cytosol)
   Genes: tsg:HLK68_13975
Subsystem: Histidine metabolism

1. (R)-Prunasin beta-D-glucohydrolase, EC 3.2.1.118
   H2O + (R)-Prunasin ⇌ Mandelonitrile + ALPHA-D-GLUCOSE  (cytosol)
   Genes: noa:BKM31_32915 or tsg:HLK68_06115
2. amygdalin beta-glucosidase, EC 3.2.1.117
   (R)-Prunasin + ALPHA-D-GLUCOSE ⇌ (R)-Amygdalin + H2O  (cytosol)
   Genes: noa:BKM31_32915 or tsg:HLK68_06115
Subsystem: Cyanoamino acid metabolism

1. S-sulfanylglutathione:oxygen oxidoreductase, EC 1.13.11.18
   S-Sulfanylglutathione + H2O + O2 → GSH + H+ + Sulfite  (cytosol)
   Genes: dug:HH213_21130
Subsystem: sulfide oxidation III (persulfide dioxygenase)

1. S-Methyl-5'-Thioadenosine Amidohydrolase, EC 3.5.4.31
   H2O + H+ + 5-Methylthioadenosine ⇌ 5'-Deoxy-5'-methylthioinosine + NH3  (cytosol)
   Genes: tsg:HLK68_02510
Subsystem: S-methyl-5'-thioadenosine degradation III

1. 4-Carboxymuconolactone carboxy-lyase, EC 4.1.1.44
   4-Carboxymuconolactone + H+ → 3-oxoadipate-enol-lactone + CO2  (cytosol)
   Genes: vbc:C5Q97_18630 or tsg:HLK68_12445 or tsg:HLK68_12450 or arf:AR1Y2_2158 or rsc:RCFBP_11121
Subsystem: Benzoate degradation

1. GDPmannose:dolichyl-phosphate O-beta-D-mannosyltransferase, EC 2.4.1.83
   GDP-mannose + Dolichyl phosphate + H+ ⇌ Dolichyl phosphate D-mannose + GDP  (cytosol)
   Genes: fnu:FN1094 or thv:ADU37_CDS21580 or cpc:Cpar_1895
Subsystem: N-Glycan biosynthesis

1. 1-deoxy-1-imino-D-erythrose 4-phosphate synthase, EC 2.2.1.1
   Aminofructose 6-phosphate + ribose-5-phosphate ⇌ Iminoerythrose 4-phosphate + Sedoheptulose7-phosphate  (cytosol)
   Genes: tsg:HLK68_09540 or apv:Apar_0129
Subsystem: Biosynthesis of ansamycins

1. Transketolase, Putative, EC 2.2.1.1
   D-fructose-6-phosphate + Glyceraldehyde3-phosphate ⇌ D-Erythrose4-phosphate + D-Xylulose5-phosphate  (cytosol)
   Genes: tsg:HLK68_09540 or apv:Apar_0129
2. Sedoheptulose 1,7-Bisphosphate D-Glyceraldehyde-3-Phosphate-Lyase, EC 4.1.2.-, 4.1.2.13
   Glycerone-phosphate + D-Erythrose4-phosphate ⇌ Sedoheptulose 1,7-bisphosphate  (cytosol)
   Genes: tsg:HLK68_07165
Subsystem: Carbon fixation in photosynthetic organisms

1. ALAR, EC 5.1.1.1
   L-Alanine ⇌ D-Alanine  (cytosol)
   Genes: rrs:RoseRS_2559 or bcg:BCG9842_B3236 or tsg:HLK68_03210
2. ALAALAr, EC 6.3.2.4
   2 D-Alanine + ATP → ADP + Phosphate + H+ + Ala-Ala  (cytosol)
   Genes: tsg:HLK68_05790
Subsystem: D-Alanine metabolism

1. N-Acetyl-D-galactosaminyl-(N-acetylneuraminyl)-D-galactosyl-D- glucosylceramide N-acetylhexosaminohydrolase, EC 3.2.1.52
   GM2 + H2O ⇌ GM3 + N-Acetyl-beta-D-galactosamine  (cytosol)
   Genes: ark:D6B99_12610 or acel:acsn021_26320 or vig:BKP57_05100 or dori:FH5T_15260
Subsystem: Glycosphingolipid biosynthesis - ganglio series

1. 4-Glutathionyl Cyclophosphamide Hydrolase, EC 2.5.1.18
   Aldophosphamide + GSH ⇌ 4-Glutathionyl cyclophosphamide + H2O  (cytosol)
   Genes: sas:SAS0873
Subsystem: Drug metabolism - cytochrome P450

1. Propionate--Coa Ligase, EC 6.2.1.1, 6.2.1.17
   ATP + CoA + Propionate → Propionyl-CoA + PPi + AMP + H+  (cytosol)
   Genes: mhd:Marky_1817
Subsystem: beta-alanine biosynthesis II

1. D-Arabinose-5-Phosphate Aldose-Ketose-Isomerase, EC 5.3.1.13
   D-Ribulose5-phosphate ⇌ D-Arabinose5-phosphate  (cytosol)
   Genes: mgot:MgSA37_02822
Subsystem: superpathway of (Kdo)2-lipid A biosynthesis

1. Udp-N-Acetyl-D-Glucosamine:Undecaprenyl-Phosphate N-Acetyl-D-Glucosamine Phosphotransferase, EC 2.7.8.33
   UDP-N-acetylglucosamine + Undecaprenylphosphate ⇌ Undecaprenyl diphospho N-acetyl-glucosamine + UMP  (cytosol)
   Genes: bun:Bun01g_12450 or tsg:HLK68_01525
Subsystem: enterobacterial common antigen biosynthesis

1. Acrylamidase, EC 3.5.1.4
   Acrylamide + H2O → Acrylate + NH3  (cytosol)
   Genes: vei:Veis_0353 or lagg:B0E33_10030
Subsystem: Styrene degradation

1. R06113, EC 3.2.1.122, 3.2.1.93
   H2O + Trehalose 6-phosphate ⇌ beta-D-Glucose + beta-D-Glucose 6-phosphate  (cytosol)
   Genes: tsg:HLK68_02290
Subsystem: trehalose degradation I (low osmolarity)

1. Estrone 3-sulfate sulfohydrolase, EC 3.1.6.1, 3.1.6.2
   Estrone 3-sulfate + H2O → Estrone + Sulfate + H+  (cytosol)
   Genes: brx:BH708_16510 or vir:X953_15095
Subsystem: Steroid hormone biosynthesis

1. Phosphonoacetate phosphonohydrolase, EC 3.11.1.2
   Fosfonet + H2O → Phosphate + Acetate + H+  (cytosol)
   Genes: fal:FRAAL6035
2. acetyl-CoA:demethylphosphinothricin N-acetyltransferase, EC 2.3.1.-, 2.3.1.183
   Demethylphosphinothricin + Acetyl-CoA ⇌ N-Adpt + CoA + H+  (cytosol)
   Genes: vph:VPUCM_1431
Subsystem: Phosphonate and phosphinate metabolism

1. FMN reductase, EC 1.5.1.-, 1.5.1.29, 1.5.1.38
   NADPH + FMN + H+ ⇌ NADP + FMNH2  (cytosol)
   Genes: bmd:BMD_2995
Subsystem: Butirosin and neomycin biosynthesis

1. 2-Isopropylmalate Synthase, EC 2.3.3.13, 4.1.3.12
   H2O + Acetyl-CoA + 3-Methyl-2-oxobutanoate → 2-Isopropylmalate + CoA + H+  (cytosol)
   Genes: acel:acsn021_37080
Subsystem: Valine, leucine and isoleucine biosynthesis

1. Carbonic acid hydro-lyase, EC 4.2.1.1
   H+ + H2CO3 ⇌ H2O + CO2  (cytosol)
   Genes: alg:AQULUS_11450
Subsystem: cyanate degradation

1. 5-fluoromuconolactone lactonohydrolase, EC 3.1.1.45
   5-Fluoromuconolactone + H2O ⇌ F- + 2 H+ + Maleylacetate  (cytosol)
   Genes: dpg:DESPIGER_0862
2. 4-fluoromuconolactone lactonohydrolase, EC 3.1.1.45
   4-Fluoromuconolactone + H2O ⇌ 2 H+ + F- + Maleylacetate  (cytosol)
   Genes: dpg:DESPIGER_0862
Subsystem: Fluorobenzoate degradation

1. Dienelactone Hydrolase, EC 3.1.1.45
   2-Chloro-5-methyl-cis-dienelactone + H2O ⇌ 2-Chloro-5-methylmaleylacetate + H+  (cytosol)
   Genes: dpg:DESPIGER_0862
2. Dienelactone Hydrolase, EC 3.1.1.45
   3-Chloro-2-methylmaleylacetate + H+ → 3-Chloro-2-methyldienelactone + H2O  (cytosol)
   Genes: dpg:DESPIGER_0862
Subsystem: Toluene degradation

1. 3-Hydroxy-9,10-Secoandrosta-1,3,5(10)-Triene-9,17-Dione,Fmnh2:Oxygen Oxidoreductase, EC 1.14.14.12
   3-HSA + O2 + FMNH2 → 3,4-Dihydroxy-9,10-secoandrosta-1,3,5(10)-triene-9,17-dione + H2O + FMN  (cytosol)
   Genes: bapi:BBC0122_020420
Subsystem: Steroid degradation

1. Phosphoenolpyruvate:glycerone phosphotransferase, EC 2.7.1.121
   Phosphoenolpyruvate + Glycerone → Pyruvate + Glycerone-phosphate  (cytosol)
   Genes: amyc:CU254_31160 or actz:CWT12_10970
Subsystem: glycerol degradation V

1. Acetyl-Coa:Phosphate Acetyltransferase, EC 2.3.1.8
   Phosphate + Acetyl-CoA ⇌ Acetylphosphate + CoA  (cytosol)
   Genes: tsg:HLK68_04370
2. Acetate Kinase (Ec:2.7.2.1), EC 2.7.2.15
   ATP + Acetate ⇌ ADP + Acetylphosphate  (cytosol)
   Genes: tsg:HLK68_01155
Subsystem: Taurine and hypotaurine metabolism

1. rxn41988_c
   2 Oxidized-ferredoxins + CoA + 3MOP ⇌ 2-Methylbutyryl-CoA + 2 Reduced-ferredoxins + CO2 + H+  (cytosol)
Subsystem: L-isoleucine biosynthesis V

1. RXN-11126
   2 N5-formyl-N5-hydroxy-L-ornithine + L-Glutamate + L-Lysine + L-Arginine + 2 L-Serine + L-Tyrosine + 2 L-Threonine + L-2,4-Diaminobutyrate ⇌ ferribactin + 12 H2O  (cytosol)
2. rxn42091_c
   11 ATP + L-Glutamate + L-Lysine + L-Arginine + 2 L-Serine + L-Tyrosine + 2 L-Threonine + L-2,4-Diaminobutyrate + 2 N5-formyl-N5-hydroxy-L-ornithine ⇌ H2O + 11 PPi + 11 AMP + 22 H+ + ferribactin  (cytosol)
Subsystem: pyoverdine I biosynthesis

1. RXN-9458.ce
   2 Fe2+ [extracellular] ⇌ 2 Fe2+ [cytosol]
Subsystem: iron reduction and absorption

1. 2Keto-4Methyl-Pentanoate-Dehydrog-Rxn.M, EC 1.2.1.25
   NAD + CoA + 4MOP ⇌ NADH + CO2 + Isovaleryl-CoA  (cytosol)
Subsystem: L-leucine degradation I

1. R09996
   2 NO ⇌ O2 + N2  (cytosol)
Subsystem: nitrite-dependent anaerobic methane oxidation

1. rxn41427_c, EC 2.8.1.m
   3 H+ + H2S + L-Aspartate4-semialdehyde + 2 Reduced-ferredoxins ⇌ H2O + Homocysteine + 2 Oxidized-ferredoxins  (cytosol)
Subsystem: L-methionine biosynthesis IV (archaea)

1. Reduced Flavodoxin:Dinitrogen Oxidoreductase (Atp-Hydrolysing), EC 1.19.6.1
   6 Reduced-flavodoxins + H2O + ATP + 7 H+ + N2 ⇌ 6 Oxidized-flavodoxins + ADP + Phosphate + 2 NH3  (cytosol)
Subsystem: nitrogen fixation II (flavodoxin)

1. rxn45899_c
   L-Threonine ⇌ H2O + 2-Aminobut-2-enoate  (cytosol)
Subsystem: superpathway of branched chain amino acid biosynthesis

1. Dihydrodipicolinic Acid Synthase, EC 4.2.1.52
   Pyruvate + L-Aspartate4-semialdehyde → 2 H2O + H+ + Dihydrodipicolinate  (cytosol)
Subsystem: L-lysine biosynthesis I

1. Ferredoxin-Nitrite Reductase, EC 1.7.7.1
   2 H2O + NH3 + 6 Oxidized-ferredoxins ⇌ 7 H+ + Nitrite + 6 Reduced-ferredoxins  (cytosol)
Subsystem: nitrate reduction II (assimilatory)